One subsystem of iPfu, Genome-scale metabolic model of Pyrococcus furiosus Strain DSM 3638 (zhanglab/GEM-iPfu), a genome-scale metabolic model of an organism or community that the file does not name: 5 reactions and 5 genes.

- H2O + L-Glycine (Gly-L) + 5,10-Methylenetetrahydrofolate (MLTHF) ⇌ L-Serine (Ser-L) + 5,6,7,8-Tetrahydrofolate (THF) in the cytosol. Glycine-serine hydroxymethyltransferase (GlyA) (EC 2.1.2.1), encoded by PF1778. PMID 27857065.
- ATP + L-Serine (Ser-L) + tRNA(Ser) ⇌ Diphosphate + AMP + L-Seryl-tRNA(Ser) in the cytosol. L-Serine:tRNA(Ser) ligase (AMP-forming) (EC 6.1.1.11), encoded by PF1204.
- Phosphate + L-Serine (Ser-L) → H2O + O-Phospho-L-serine (Pser) in the cytosol. Serine kinase (SerK) (EC 2.7.1.226), encoded by PF0380. PMID 27857065.
- NAD + 3-Phospho-D-glycerate (3PG) → NADH + Proton (H+) + 3-Phosphohydroxypyruvate (3PHP) in the cytosol. Phosphoglycerate dehydrogenase (SerA) (EC 1.1.1.95, 1.1.1.399), encoded by PF1394. PMID 27857065. "Forms a loop that can incorporate extra carbon into glycolysis linked to R01221 and R00024, constrained to the biosynthetic direction"
- ATP + L-Glycine (Gly-L) + tRNA(Gly) ⇌ Diphosphate + AMP + Glycyl-tRNA(Gly) in the cytosol. glycine:tRNA(Gly) ligase (AMP-forming) (EC 6.1.1.14), encoded by PF1627.

Subsystem: "Glycine and Serine Metabolism"